Triacylglycerol biosynthesis in Pseudomonas aeruginosa PAO1
Subsystem of pair7_40-310REF (csiro/PLUM), a genome-scale metabolic model of Pseudomonas aeruginosa PAO1. It holds 31 reactions.
The model file names no subsystems; reactions are grouped by the subsystem or pathway that their identifiers have in BiGG, VMH, KEGG or MetaCyc, so a group may be only a fragment of its pathway.

1. Phospholipid: diacylglycerol acyltransferase (16:1(9Z)/16:1(9Z)/18:2(9Z,12Z)) (PLDAGAT_HDE_HDE_LNA_PC_7_c)
   1,2-Diacyl-sn-glycerol (dihexadec-9-enoyl, n-C16:1) + Phosphatidylcholine(20:5(5Z,8Z,11Z,14Z,17Z)/18:2(9Z,12Z)) => 1-20:5(5Z,8Z,11Z,14Z,17Z)-2-lysophosphatidylcholine + Triacylglycerol (16:1(9Z)/16:1(9Z)/18:2(9Z,12Z))  (cytosol)

2. Phospholipid: diacylglycerol acyltransferase (16:0/20:5(5Z,8Z,11Z,14Z,17Z)/18:2(9Z,12Z)) (PLDAGAT_PALM_EPA_LNA_PE_9_c)
   1,2-Diacyl-sn-glycerol(16:0/20:5(5Z,8Z,11Z,14Z,17Z)) + Phosphatidylethanolamine(14:0/18:2(9Z,12Z)) => 1-Acyl-sn-glycero-3-phosphoethanolamine (n-C14:0) + Triacylglycerol (16:0/20:5(5Z,8Z,11Z,14Z,17Z)/18:2(9Z,12Z))  (cytosol)

3. Phospholipid: diacylglycerol acyltransferase (14:0/20:5(5Z,8Z,11Z,14Z,17Z)/14:0) (PLDAGAT_MYRS_EPA_MYRS_PE_16_c)
   1,2-Diacyl-sn-glycerol(14:0/20:5(5Z,8Z,11Z,14Z,17Z)) + Phosphatidylethanolamine(18:2(9Z,12Z)/14:0) => 1-18:2(9Z,12Z)-2-lysophosphatidylethanolamine + Triacylglycerol (14:0/20:5(5Z,8Z,11Z,14Z,17Z)/14:0)  (cytosol)

4. Phospholipid: diacylglycerol acyltransferase (14:0/20:5(5Z,8Z,11Z,14Z,17Z)/20:4(5Z,8Z,11Z,14Z)) (PLDAGAT_MYRS_EPA_ARA_PC_7_c)
   Phosphatidylcholine(20:5(5Z,8Z,11Z,14Z,17Z)/20:4(5Z,8Z,11Z,14Z)) + 1,2-Diacyl-sn-glycerol(14:0/20:5(5Z,8Z,11Z,14Z,17Z)) => Triacylglycerol (14:0/20:5(5Z,8Z,11Z,14Z,17Z)/20:4(5Z,8Z,11Z,14Z)) + 1-20:5(5Z,8Z,11Z,14Z,17Z)-2-lysophosphatidylcholine  (cytosol)

5. Phospholipid: diacylglycerol acyltransferase (16:1(9Z)/20:5(5Z,8Z,11Z,14Z,17Z)/22:6(4Z,7Z,10Z,13Z,16Z,19Z)) (PLDAGAT_HDE_EPA_DHA_PE_13_c)
   1,2-Diacyl-sn-glycerol(16:1(9Z)/20:5(5Z,8Z,11Z,14Z,17Z)) + Phosphatidylethanolamine(18:1(9Z)/22:6(4Z,7Z,10Z,13Z,16Z,19Z)) => 1-Acyl-sn-glycero-3-phosphoethanolamine (n-C18:1) + Triacylglycerol (16:1(9Z)/20:5(5Z,8Z,11Z,14Z,17Z)/22:6(4Z,7Z,10Z,13Z,16Z,19Z))  (cytosol)

6. Phospholipid: diacylglycerol acyltransferase (16:1(9Z)/20:5(5Z,8Z,11Z,14Z,17Z)/20:5(5Z,8Z,11Z,14Z,17Z)) (PLDAGAT_HDE_EPA_EPA_PC_5_c)
   Phosphatidylcholine(18:1(9Z)/20:5(5Z,8Z,11Z,14Z,17Z)) + 1,2-Diacyl-sn-glycerol(16:1(9Z)/20:5(5Z,8Z,11Z,14Z,17Z)) => 1-18:1(9Z)-2-lysophosphatidylcholine + Triacylglycerol (16:1(9Z)/20:5(5Z,8Z,11Z,14Z,17Z)/20:5(5Z,8Z,11Z,14Z,17Z))  (cytosol)

7. Phospholipid: diacylglycerol acyltransferase (16:1(9Z)/20:5(5Z,8Z,11Z,14Z,17Z)/20:4(5Z,8Z,11Z,14Z)) (PLDAGAT_HDE_EPA_ARA_PE_14_c)
   Phosphatidylethanolamine(18:1(9Z)/20:4(5Z,8Z,11Z,14Z)) + 1,2-Diacyl-sn-glycerol(16:1(9Z)/20:5(5Z,8Z,11Z,14Z,17Z)) => Triacylglycerol (16:1(9Z)/20:5(5Z,8Z,11Z,14Z,17Z)/20:4(5Z,8Z,11Z,14Z)) + 1-Acyl-sn-glycero-3-phosphoethanolamine (n-C18:1)  (cytosol)

8. Phospholipid: diacylglycerol acyltransferase (18:1(9Z)/16:1(9Z)/16:1(9Z)) (PLDAGAT_OLE_HDE_HDE_PE_15_c)
   1,2-Diacyl-sn-glycerol (1-(9Z)-octadecenoyl,2-(9Z)-hexadecenoyl, 18:1(9Z)/16:1(9Z)) + Phosphatidylethanolamine(22:6(4Z,7Z,10Z,13Z,16Z,19Z)/16:1(9Z)) => 1-22:6(4Z,7Z,10Z,13Z,16Z,19Z)-2-lysophosphatidylethanolamine + Triacylglycerol (18:1(9Z)/16:1(9Z)/16:1(9Z))  (cytosol)

9. Phospholipid: diacylglycerol acyltransferase (20:5(5Z,8Z,11Z,14Z,17Z)/20:5(5Z,8Z,11Z,14Z,17Z)/16:0) (PLDAGAT_EPA_EPA_PALM_PE_16_c)
   1,2-Diacyl-sn-glycerol(20:5(5Z,8Z,11Z,14Z,17Z)/20:5(5Z,8Z,11Z,14Z,17Z)) + Phosphatidylethanolamine(18:2(9Z,12Z)/16:0) => Triacylglycerol (20:5(5Z,8Z,11Z,14Z,17Z)/20:5(5Z,8Z,11Z,14Z,17Z)/16:0) + 1-18:2(9Z,12Z)-2-lysophosphatidylethanolamine  (cytosol)

10. Phospholipid: diacylglycerol acyltransferase (16:0/20:5(5Z,8Z,11Z,14Z,17Z)/16:0) (PLDAGAT_PALM_EPA_PALM_PE_15_c)
   Phosphatidylethanolamine(22:6(4Z,7Z,10Z,13Z,16Z,19Z)/16:0) + 1,2-Diacyl-sn-glycerol(16:0/20:5(5Z,8Z,11Z,14Z,17Z)) => Triacylglycerol (16:0/20:5(5Z,8Z,11Z,14Z,17Z)/16:0) + 1-22:6(4Z,7Z,10Z,13Z,16Z,19Z)-2-lysophosphatidylethanolamine  (cytosol)

11. Phospholipid: diacylglycerol acyltransferase (14:0/16:1(9Z)/16:1(9Z)) (PLDAGAT_MYRS_HDE_HDE_PC_7_c)
   1,2-Diacyl-sn-glycerol(14:0/16:1(9Z)) + Phosphatidylcholine(22:6(4Z,7Z,10Z,13Z,16Z,19Z)/16:1(9Z)) => 1-22:6(4Z,7Z,10Z,13Z,16Z,19Z)-2-lysophosphatidylcholine + Triacylglycerol (14:0/16:1(9Z)/16:1(9Z))  (cytosol)

12. Phospholipid: diacylglycerol acyltransferase (16:1(9Z)/20:5(5Z,8Z,11Z,14Z,17Z)/20:4(5Z,8Z,11Z,14Z)) (PLDAGAT_HDE_EPA_ARA_PC_2_c)
   Phosphatidylcholine(16:0/20:4(5Z,8Z,11Z,14Z)) + 1,2-Diacyl-sn-glycerol(16:1(9Z)/20:5(5Z,8Z,11Z,14Z,17Z)) => 1-16:0-2-lysophosphatidylcholine + Triacylglycerol (16:1(9Z)/20:5(5Z,8Z,11Z,14Z,17Z)/20:4(5Z,8Z,11Z,14Z))  (cytosol)

13. Phospholipid: diacylglycerol acyltransferase (14:0/20:5(5Z,8Z,11Z,14Z,17Z)/16:0) (PLDAGAT_MYRS_EPA_PALM_PC_2_c)
   1,2-Diacyl-sn-glycerol(14:0/20:5(5Z,8Z,11Z,14Z,17Z)) + Phosphatidylcholine(16:0/16:0) => Triacylglycerol (14:0/20:5(5Z,8Z,11Z,14Z,17Z)/16:0) + 1-16:0-2-lysophosphatidylcholine  (cytosol)

14. Phospholipid: diacylglycerol acyltransferase (16:1(9Z)/20:5(5Z,8Z,11Z,14Z,17Z)/16:0) (PLDAGAT_HDE_EPA_PALM_PE_9_c)
   Phosphatidylethanolamine(14:0/16:0) + 1,2-Diacyl-sn-glycerol(16:1(9Z)/20:5(5Z,8Z,11Z,14Z,17Z)) => Triacylglycerol (16:1(9Z)/20:5(5Z,8Z,11Z,14Z,17Z)/16:0) + 1-Acyl-sn-glycero-3-phosphoethanolamine (n-C14:0)  (cytosol)

15. Phospholipid: diacylglycerol acyltransferase (16:0/16:1(9Z)/18:3(6Z,9Z,12Z)) (PLDAGAT_PALM_HDE_GLNA_PC_5_c)
   1,2-Diacyl-sn-glycerol(16:0/16:1(9Z)) + Phosphatidylcholine(18:2(9Z,12Z)/18:3(6Z,9Z,12Z)) => 1-18:2(9Z,12Z)-2-lysophosphatidylcholine + Triacylglycerol (16:0/16:1(9Z)/18:3(6Z,9Z,12Z))  (cytosol)

16. Phospholipid: diacylglycerol acyltransferase (16:1(9Z)/20:5(5Z,8Z,11Z,14Z,17Z)/18:3(6Z,9Z,12Z)) (PLDAGAT_HDE_EPA_GLNA_PE_9_c)
   Phosphatidylethanolamine(14:0/18:3(6Z,9Z,12Z)) + 1,2-Diacyl-sn-glycerol(16:1(9Z)/20:5(5Z,8Z,11Z,14Z,17Z)) => Triacylglycerol (16:1(9Z)/20:5(5Z,8Z,11Z,14Z,17Z)/18:3(6Z,9Z,12Z)) + 1-Acyl-sn-glycero-3-phosphoethanolamine (n-C14:0)  (cytosol)

17. Phospholipid: diacylglycerol acyltransferase (16:0/20:4(5Z,8Z,11Z,14Z)/16:0) (PLDAGAT_PALM_ARA_PALM_PC_7_c)
   1,2-Diacyl-sn-glycerol(16:0/20:4(5Z,8Z,11Z,14Z)) + Phosphatidylcholine(22:6(4Z,7Z,10Z,13Z,16Z,19Z)/16:0) => Triacylglycerol (16:0/20:4(5Z,8Z,11Z,14Z)/16:0) + 1-22:6(4Z,7Z,10Z,13Z,16Z,19Z)-2-lysophosphatidylcholine  (cytosol)

18. Phospholipid: diacylglycerol acyltransferase (14:0/20:5(5Z,8Z,11Z,14Z,17Z)/14:0) (PLDAGAT_MYRS_EPA_MYRS_PE_12_c)
   Phosphatidylethanolamine(18:0/14:0) + 1,2-Diacyl-sn-glycerol(14:0/20:5(5Z,8Z,11Z,14Z,17Z)) => 1-Acyl-sn-glycero-3-phosphoethanolamine (n-C18:0) + Triacylglycerol (14:0/20:5(5Z,8Z,11Z,14Z,17Z)/14:0)  (cytosol)

19. Phospholipid: diacylglycerol acyltransferase (20:5(5Z,8Z,11Z,14Z,17Z)/20:5(5Z,8Z,11Z,14Z,17Z)/20:5(5Z,8Z,11Z,14Z,17Z)) (PLDAGAT_EPA_EPA_EPA_PE_9_c)
   Phosphatidylethanolamine(14:0/20:5(5Z,8Z,11Z,14Z,17Z)) + 1,2-Diacyl-sn-glycerol(20:5(5Z,8Z,11Z,14Z,17Z)/20:5(5Z,8Z,11Z,14Z,17Z)) => Triacylglycerol (20:5(5Z,8Z,11Z,14Z,17Z)/20:5(5Z,8Z,11Z,14Z,17Z)/20:5(5Z,8Z,11Z,14Z,17Z)) + 1-Acyl-sn-glycero-3-phosphoethanolamine (n-C14:0)  (cytosol)

20. Phospholipid: diacylglycerol acyltransferase (14:0/16:1(9Z)/16:0) (PLDAGAT_MYRS_HDE_PALM_PC_7_c)
   1,2-Diacyl-sn-glycerol(14:0/16:1(9Z)) + Phosphatidylcholine(22:6(4Z,7Z,10Z,13Z,16Z,19Z)/16:0) => Triacylglycerol (14:0/16:1(9Z)/16:0) + 1-22:6(4Z,7Z,10Z,13Z,16Z,19Z)-2-lysophosphatidylcholine  (cytosol)

21. Phospholipid: diacylglycerol acyltransferase (16:1(9Z)/16:1(9Z)/18:2(9Z,12Z)) (PLDAGAT_HDE_HDE_LNA_PE_9_c)
   1,2-Diacyl-sn-glycerol (dihexadec-9-enoyl, n-C16:1) + Phosphatidylethanolamine(14:0/18:2(9Z,12Z)) => 1-Acyl-sn-glycero-3-phosphoethanolamine (n-C14:0) + Triacylglycerol (16:1(9Z)/16:1(9Z)/18:2(9Z,12Z))  (cytosol)

22. Phospholipid: diacylglycerol acyltransferase (22:6(4Z,7Z,10Z,13Z,16Z,19Z)/20:5(5Z,8Z,11Z,14Z,17Z)/20:4(5Z,8Z,11Z,14Z)) (PLDAGAT_DHA_EPA_ARA_PC_7_c)
   1,2-Diacyl-sn-glycerol(22:6(4Z,7Z,10Z,13Z,16Z,19Z)/20:5(5Z,8Z,11Z,14Z,17Z)) + Phosphatidylcholine(20:5(5Z,8Z,11Z,14Z,17Z)/20:4(5Z,8Z,11Z,14Z)) => Triacylglycerol (22:6(4Z,7Z,10Z,13Z,16Z,19Z)/20:5(5Z,8Z,11Z,14Z,17Z)/20:4(5Z,8Z,11Z,14Z)) + 1-20:5(5Z,8Z,11Z,14Z,17Z)-2-lysophosphatidylcholine  (cytosol)

23. Phospholipid: diacylglycerol acyltransferase (20:5(5Z,8Z,11Z,14Z,17Z)/20:5(5Z,8Z,11Z,14Z,17Z)/20:4(5Z,8Z,11Z,14Z)) (PLDAGAT_EPA_EPA_ARA_PC_3_c)
   Phosphatidylcholine(16:1(9Z)/20:4(5Z,8Z,11Z,14Z)) + 1,2-Diacyl-sn-glycerol(20:5(5Z,8Z,11Z,14Z,17Z)/20:5(5Z,8Z,11Z,14Z,17Z)) => 1-16:1(9Z)-2-lysophosphatidylcholine + Triacylglycerol (20:5(5Z,8Z,11Z,14Z,17Z)/20:5(5Z,8Z,11Z,14Z,17Z)/20:4(5Z,8Z,11Z,14Z))  (cytosol)

24. Phospholipid: diacylglycerol acyltransferase (16:0/16:0/18:3(6Z,9Z,12Z)) (PLDAGAT_PALM_PALM_GLNA_PC_2_c)
   1,2-Diacyl-sn-glycerol (dihexadecanoyl, n-C16:0) + Phosphatidylcholine(16:0/18:3(6Z,9Z,12Z)) => Triacylglycerol (16:0/16:0/18:3(6Z,9Z,12Z)) + 1-16:0-2-lysophosphatidylcholine  (cytosol)

25. Phospholipid: diacylglycerol acyltransferase (14:0/20:5(5Z,8Z,11Z,14Z,17Z)/20:5(5Z,8Z,11Z,14Z,17Z)) (PLDAGAT_MYRS_EPA_EPA_PC_3_c)
   Phosphatidylcholine(16:1(9Z)/20:5(5Z,8Z,11Z,14Z,17Z)) + 1,2-Diacyl-sn-glycerol(14:0/20:5(5Z,8Z,11Z,14Z,17Z)) => Triacylglycerol (14:0/20:5(5Z,8Z,11Z,14Z,17Z)/20:5(5Z,8Z,11Z,14Z,17Z)) + 1-16:1(9Z)-2-lysophosphatidylcholine  (cytosol)

26. Phospholipid: diacylglycerol acyltransferase (18:2(9Z,12Z)/20:5(5Z,8Z,11Z,14Z,17Z)/18:2(9Z,12Z)) (PLDAGAT_LNA_EPA_LNA_PC_1_c)
   1,2-Diacyl-sn-glycerol(18:2(9Z,12Z)/20:5(5Z,8Z,11Z,14Z,17Z)) + Phosphatidylcholine(14:0/18:2(9Z,12Z)) => 1-14:0-2-lysophosphatidylcholine + Triacylglycerol (18:2(9Z,12Z)/20:5(5Z,8Z,11Z,14Z,17Z)/18:2(9Z,12Z))  (cytosol)

27. Phospholipid: diacylglycerol acyltransferase (16:0/20:5(5Z,8Z,11Z,14Z,17Z)/20:5(5Z,8Z,11Z,14Z,17Z)) (PLDAGAT_PALM_EPA_EPA_PC_4_c)
   Phosphatidylcholine(18:0/20:5(5Z,8Z,11Z,14Z,17Z)) + 1,2-Diacyl-sn-glycerol(16:0/20:5(5Z,8Z,11Z,14Z,17Z)) => Triacylglycerol (16:0/20:5(5Z,8Z,11Z,14Z,17Z)/20:5(5Z,8Z,11Z,14Z,17Z)) + 1-18:0-2-lysophosphatidylcholine  (cytosol)

28. Phospholipid: diacylglycerol acyltransferase (16:1(9Z)/16:0/18:2(9Z,12Z)) (PLDAGAT_HDE_PALM_LNA_PC_7_c)
   1,2-Diacyl-sn-glycerol(16:1(9Z)/16:0) + Phosphatidylcholine(20:5(5Z,8Z,11Z,14Z,17Z)/18:2(9Z,12Z)) => Triacylglycerol (16:1(9Z)/16:0/18:2(9Z,12Z)) + 1-20:5(5Z,8Z,11Z,14Z,17Z)-2-lysophosphatidylcholine  (cytosol)

29. Phospholipid: diacylglycerol acyltransferase (16:1(9Z)/14:0/16:0) (PLDAGAT_HDE_MYRS_PALM_PE_10_c)
   1,2-Diacyl-sn-glycerol(16:1(9Z)/14:0) + Phosphatidylethanolamine (dihexadecanoyl, n-C16:0) => 1-Acyl-sn-glycero-3-phosphoethanolamine (n-C16:0) + Triacylglycerol (16:1(9Z)/14:0/16:0)  (cytosol)

30. Phospholipid: diacylglycerol acyltransferase (16:1(9Z)/16:1(9Z)/18:2(9Z,12Z)) (PLDAGAT_HDE_HDE_LNA_PC_4_c)
   1,2-Diacyl-sn-glycerol (dihexadec-9-enoyl, n-C16:1) + Phosphatidylcholine(18:0/18:2(9Z,12Z)) => 1-18:0-2-lysophosphatidylcholine + Triacylglycerol (16:1(9Z)/16:1(9Z)/18:2(9Z,12Z))  (cytosol)

31. Phospholipid: diacylglycerol acyltransferase (14:0/20:5(5Z,8Z,11Z,14Z,17Z)/16:0) (PLDAGAT_MYRS_EPA_PALM_PC_7_c)
   1,2-Diacyl-sn-glycerol(14:0/20:5(5Z,8Z,11Z,14Z,17Z)) + Phosphatidylcholine(22:6(4Z,7Z,10Z,13Z,16Z,19Z)/16:0) => 1-22:6(4Z,7Z,10Z,13Z,16Z,19Z)-2-lysophosphatidylcholine + Triacylglycerol (14:0/20:5(5Z,8Z,11Z,14Z,17Z)/16:0)  (cytosol)